Vitamin B6 metabolism in Streptococcus parasanguinis (strain ATCC 15912 / DSM 6778 / CIP 104372 / LMG 14537)
Subsystem of Path2Models BMID000000140679, a genome-scale metabolic model of Streptococcus parasanguinis (strain ATCC 15912 / DSM 6778 / CIP 104372 / LMG 14537). It holds 9 reactions and 3 genes.
The model assigns no subsystems; reactions are grouped by the KEGG pathway of their KEGG reaction, so a group may be only a fragment of its pathway. Arrows are two-way because the pipeline did not curate directions.

reaction | equation | compartment | EC | gene rule | PMID
ATP:pyridoxal 5'-phosphotransferase | H(+) + pyridoxamine 5'-phosphate(1-) + ADP <-> ATP + pyridoxaminium(1+) | intracellular | 2.7.1.35 | HMPREF0833_RS09425 | -
pyridoxamine-5'-phosphate phosphohydrolase | H2O + pyridoxamine 5'-phosphate(1-) <-> pyridoxaminium(1+) + phosphate | intracellular | 3.1.3.74 | HMPREF0833_RS09425 | -
ATP:pyridoxine 5'-phosphotransferase | H(+) + pyridoxine 5'-phosphate(2-) + ADP <-> ATP + pyridoxine | intracellular | 2.7.1.-, 2.7.1.35 | HMPREF0833_RS09425 | -
pyridoxine-5'-phosphate phosphohydrolase | H2O + pyridoxine 5'-phosphate(2-) <-> pyridoxine + phosphate | intracellular | 3.1.3.74 | HMPREF0833_RS09425 | -
O-Phospho-4-hydroxy-L-threonine phospho-lyase (adding water) | H2O + 4-(phosphonooxy)-L-threonine <-> 4-hydroxy-L-threonine + phosphate | intracellular | 4.2.3.1 | thrC | -
Pyridoxamine-5'-phosphate:oxygen oxidoreductase (deaminating) | H2O + pyridoxamine 5'-phosphate(1-) + dioxygen <-> NH4(+) + pyridoxal 5'-phosphate + hydrogen peroxide | intracellular | 1.4.3.5 | MetaCyc_GI5E_1795_MONOMER | -
ATP:pyridoxal 5'-phosphotransferase | H(+) + pyridoxal 5'-phosphate + ADP <-> ATP + pyridoxal | intracellular | 2.7.1.35 | HMPREF0833_RS09425 | -
pyridoxal-5'-phosphate phosphohydrolase | pyridoxal + phosphate <-> pyridoxal 5'-phosphate + H2O | intracellular | 3.1.3.74 | HMPREF0833_RS09425 | -
Pyridoxine 5-phosphate:oxygen oxidoreductase | dioxygen + pyridoxine 5'-phosphate(2-) <-> pyridoxal 5'-phosphate + hydrogen peroxide | intracellular | 1.4.3.5 | MetaCyc_GI5E_1795_MONOMER | -